AGORA2 Streptococcus agalactiae FSL S3 005: Folate metabolism
Organism: Streptococcus agalactiae FSL S3 005
29 reactions and 29 genes.

reaction | equation | compartment | EC | gene rule | PMID
4-amino-4-deoxychorismate synthase | chorismate + L-glutamine -> 4-amino-4-deoxychorismate + L-glutamate | cytosol | 2.6.1.85 | 1154804.3.1844_21.peg or 1154804.3.517_22.peg | -
4-aminobenzoate synthase | 4-amino-4-deoxychorismate -> 4-Aminobenzoate + H+ + Pyruvate | cytosol | 4.1.3.38 | 1154804.3.517_22.peg | -
dihydropteroate synthase | 2-Amino-4-hydroxy-6-hydroxymethyl-7,8-dihydropteridine + 4-Aminobenzoate -> Dihydropteroate + H2O | cytosol | 2.5.1.15 | (folP or SAG0046_RS117970) or aroA | -
dihydrofolate synthase | ATP + Dihydropteroate + L-glutamate -> ADP + 7,8-Dihydrofolate + H+ + phosphate | cytosol | 6.3.2.12 | 1154804.3.704_11_19.peg | -
dihydrofolate reductase | 7,8-Dihydrofolate + NADP+ <-> Folate + NADPH | cytosol | 1.5.1.3 | QOR44_RS06445 or SAG0046_RS113010 or WP_000358398.1 | -
Dihydrofolate Reductase | 7,8-Dihydrofolate + H+ + NADPH <-> NADP+ + 5,6,7,8-Tetrahydrofolate | cytosol | 1.5.1.3 | 1154804.3.1720_12.peg | -
5-Formyltetrahydrofolate:L-glutamate N-formiminotransferase | 5-formyltetrahydrofolate(2-) + L-glutamate <-> H+ + N-Formyl-L-glutamate + 5,6,7,8-Tetrahydrofolate | cytosol | - | fmt or SAG0046_RS119290 | -
TetrahydrofolateL-glutamate gamma-ligase (ADP-forming) | ATP + L-glutamate + 5,6,7,8-Tetrahydrofolate -> ADP + H+ + phosphate + Tetrahydrofolyl-[Glu](2) | cytosol | 6.3.2.17 | 1154804.3.704_11_19.peg | -
Formate-Tetrahydrofolate Ligase | ATP + Formate + 5,6,7,8-Tetrahydrofolate -> 10-Formyltetrahydrofolate + ADP + phosphate | cytosol | 6.3.2.17 | WP_000845314.1 or SAG0046_RS115505 | -
Folylpolyglutamate Synthetase (10Fthf) | 10-Formyltetrahydrofolate + ATP + 4 L-glutamate -> 10-formyltetrahydrofolate-[Glu](5) + ADP + 3 H2O + H+ + phosphate | cytosol | 6.3.2.17 | (WP_000222118.1 or SAG0046_RS117960) and SAG0046_RS117960 | -
Methenyltetrahydrofolate Cyclohydrolase | H2O + 5,10-Methenyltetrahydrofolate <-> 10-Formyltetrahydrofolate + H+ | cytosol | 3.5.4.9 | (WP_000845314.1 or SAG0046_RS115505) or (SAG0046_RS114740 and SAG0046_RS114740) | -
Glutamate formiminotransferase (EC 2.1.2.5) @ Glutamate formyltransferase | 5-Formiminotetrahydrofolate + L-glutamate <-> N-Formimidoyl-L-glutamate + H+ + 5,6,7,8-Tetrahydrofolate | cytosol | 2.1.2.5 | fmt or SAG0046_RS119290 | -
Glycine Cleavage System | Glycine + NAD+ + 5,6,7,8-Tetrahydrofolate -> CO2 + 5,10-Methylenetetrahydrofolate + NADH + Ammonium | cytosol | 2.1.2.10 | WP_000717515.1 or SAG0046_RS113940 | -
methylenetetrahydrofolate reductase NADPH2 | 5-Methyltetrahydrofolate + NADP+ <-> 2 H+ + 5,10-Methylenetetrahydrofolate + NADPH | cytosol | 1.5.1.20 | SAG0046_RS115610 | -
Methylenetetrahydrofolate Dehydrogenase (NADP) | 5,10-Methylenetetrahydrofolate + NADP+ <-> 5,10-Methenyltetrahydrofolate + NADPH | cytosol | 1.5.1.5 | SAG0046_RS114740 and SAG0046_RS114740 | -
aminomethyltransferase | 5-formyltetrahydrofolate(2-) + H+ <-> H2O + 5,10-Methenyltetrahydrofolate | cytosol | - | WP_000717515.1 or SAG0046_RS113940 | -
rxn03005 | N2-Formyl-N1-(5-phospho-D-ribosyl)glycinamide + 2 H+ + 5,6,7,8-Tetrahydrofolate <-> N1-(5-Phospho-D-ribosyl)glycinamide + H2O + 5,10-Methenyltetrahydrofolate | cytosol | - | WP_000717515.1 or SAG0046_RS113940 | -
dihydropteroate synthase | 2-Amino-4-hydroxy-6-hydroxymethyl-7,8-dihydropteridine diphosphate + 4-Aminobenzoate -> Dihydropteroate + Diphosphate | cytosol | 2.5.1.15 | 1154804.3.702.peg | -
alkaline phosphatase (Dihydroneopterin) | 7,8-dihydroneopterin 3-triphosphate(4-) + 3 H2O -> Dihydroneopterin + 2 H+ + 3 phosphate | cytosol | 3.1.3.1 | QOR44_RS06790 | -
dihydroneopterin aldolase | Dihydroneopterin -> 2-Amino-4-hydroxy-6-hydroxymethyl-7,8-dihydropteridine + glycolaldehyde | cytosol | 4.1.2.25 | 1154804.3.701_7.peg | -
2-amino-4-hydroxy-6-hydroxymethyldihydropteridine diphosphokinase | 2-Amino-4-hydroxy-6-hydroxymethyl-7,8-dihydropteridine + ATP -> 2-Amino-4-hydroxy-6-hydroxymethyl-7,8-dihydropteridine diphosphate + AMP + H+ | cytosol | 2.7.6.3 | 1154804.3.700.peg | -
Meso-diaminopimelate D-dehydrogenase | meso-2,6-Diaminoheptanedioate + H2O + NADP+ <-> H+ + L-2-Amino-6-oxopimelate + NADPH + Ammonium | cytosol | 1.4.1.16 | WP_000200441.1 or WP_000647008.1 | -
Dihydroneopterin triphosphate pyrophosphatase | 7,8-dihydroneopterin 3-triphosphate(4-) + H2O -> Dihydroneopterin monophosphate + H+ + Diphosphate | cytosol | 3.6.1.- | - | -
Dihydroneopterin monophosphate dephosphorylase | Dihydroneopterin monophosphate + H2O -> Dihydroneopterin + phosphate | cytosol | 3.6.1.- | - | -
5-Formethyltetrahydrofolate Cyclo-Ligase | 5-formyltetrahydrofolate(2-) + ATP -> ADP + 5,10-Methenyltetrahydrofolate + phosphate | cytosol | 6.3.3.2 | QOR44_RS02240 or SAG0046_RS112850 | -
GTP 7, 8-8, 9-Dihydrolase | GTP + H2O -> Formamidopyrimidine nucleoside triphosphate | cytosol | 3.5.4.16 | SAG0046_RS117965 | -
Formamidopyrimidine Nucleoside Triphosphate 7, 8-8, 9-Dihydrolase | Formamidopyrimidine nucleoside triphosphate + H2O -> 2,5-Diaminopyrimidine nucleoside triphosphate + Formate + H+ | cytosol | 3.5.4.16 | SAG0046_RS117965 | -
GTP 7, 8-8, 9-Dihydrolase | 2,5-Diaminopyrimidine nucleoside triphosphate -> 2,5-Diamino-6-(5-triphosphoryl-3,4-trihydroxy-2-oxopentyl)- amino-4-oxopyrimidine | cytosol | 3.5.4.16 | SAG0046_RS117965 | -
2-Amino-4-Hydroxy-6- (Erythro-1, 2, 3-Trihydroxypropyl) Dihydropteridine Triphosphate 7, 8-8, 9-Dihydrolase | 7,8-dihydroneopterin 3-triphosphate(4-) + H2O -> 2,5-Diamino-6-(5-triphosphoryl-3,4-trihydroxy-2-oxopentyl)- amino-4-oxopyrimidine | cytosol | 3.5.4.16 | SAG0046_RS117965 | -